Generated by homology with MetaCyc database (JunGeng/Microbiota-D3): urea cycle
Organism: Coprobacillus cateniformis
3 reactions and 3 genes.

1. L-ornithine carbamoyltransferase;ornithine carbamoyltransferase, catabolic, EC 2.1.3.3
   carbamoyl phosphate + L-ornithine <=> L-citrulline + H+ + phosphate  (system)
   Genes: argF
   Rhea 19516; KEGG R01398

2. arginosuccinate synthetase;argininosuccinate synthase, EC 6.3.4.5
   ATP + L-aspartate + L-citrulline => AMP + L-arginino-succinate + diphosphate + H+  (system)
   Genes: HMPREF0273_RS0111075
   Rhea 10932; KEGG R01954

3. argininosuccinate lyase;argininosuccinase, EC 4.3.2.1
   L-arginino-succinate <=> L-arginine + fumarate  (system)
   Genes: argH
   Rhea 24023; KEGG R01086